Organism: Mus musculus
Category: Metabolic
Propagated by homology from PW017435

Description
A triglyceride (TG, triacylglycerol, TAG, or triacylglyceride) is an ester derived from glycerol and three fatty acids. Triglycerides are the main constituents of body fat in humans and other animals, as well as vegetable fat. They are also present in the blood to enable the bidirectional transference of adipose fat and blood glucose from the liver, and are a major component of human skin oils. (Wikipedia) De novo biosynthesis of triglycerides is also known as the phosphatidic acid pathway, and it is mainly associated with the liver and adipose tissue. All membrane-localized enzymes are coloured dark green in the image. First, dihydroxyacetone phosphate (or glycerone phosphate) from glycolysis is used by the cytosolic enzyme glycerol-3-phosphate dehydrogenase [NAD(+)] to synthesize sn-glycerol 3-phosphate. Second, the mitochondrial outer membrane enzyme glycerol-3-phosphate acyltransferase esterifies an acyl-group to the sn-1 position of sn-glycerol 3-phosphate to form 1-acyl-sn-glycerol 3-phosphate (lysophosphatidic acid or LPA). The next three steps are localized to the endoplasmic reticulum membrane. The enzyme 1-acyl-sn-glycerol-3-phosphate acyltransferase converts LPA into phosphatidic acid (1,2-diacyl-sn-glycerol 3-phosphate) by esterifying an acyl-group to the sn-2 position of the glycerol backbone. Next, magnesium-dependent phosphatidate phosphatase catalyzes the conversion of phosphatidic acid into diacylglycerol. Last, the enzyme diacylglycerol O-acyltransferase synthesizes triacylglycerol from diacylglycerol and a fatty acyl-CoA.

Reactions among these elements
1. Dihydroxyacetone phosphate + NADH => Glycerol 3-phosphate + NAD; catalyst: Glycerol-3-phosphate dehydrogenase [NAD(+)], cytoplasmic (Gpd1)
2. Tetradecanoyl-CoA  + Glycerol 3-phosphate => Coenzyme A + LysoPA(14:0/0:0); catalyst: Glycerol-3-phosphate acyltransferase (Gpam), glycerol-3-phosphate acyltransferase
3. LysoPA(14:0/0:0) + Erucoyl-CoA => Coenzyme A + PA(14:0/22:1(13Z)); catalyst: 1-Acyl-sn-glycerol-3-phosphate acyltransferase (Agpat2)
4. PA(14:0/22:1(13Z)) + Water => DG(14:0/22:1(13Z)/0:0) + Phosphate; catalyst: Phosphatidate phosphatase (Lpin1)
5. DG(14:0/22:1(13Z)/0:0) + Linoleoyl-CoA => TG(14:0/22:1(13Z)/18:2(9Z,12Z)) + Coenzyme A; catalyst: Diacylglycerol O-acyltransferase

Proteins
Glycerol-3-phosphate dehydrogenase [NAD(+)], cytoplasmic (Gpd1, P13707)

Metabolites
Coenzyme A; DG(14:0/22:1(13Z)/0:0); Dihydroxyacetone phosphate; Erucoyl-CoA; Glycerol 3-phosphate; Hydrogen Ion; Linoleoyl-CoA; LysoPA(14:0/0:0); NAD; NADH; PA(14:0/22:1(13Z)); Phosphate; Tetradecanoyl-CoA ; TG(14:0/22:1(13Z)/18:2(9Z,12Z)); Water

Pathway: De Novo Triacylglycerol Biosynthesis TG(14:0/22:1(13Z)/18:2(9Z,12Z)) (PW133688)